Cardiolipin Biosynthesis CL(13:0/a-13:0/i-19:0/22:0) (SMP0196405)

Organism: Homo sapiens
Category: Metabolite Pathway / Metabolic

Summary
Cardiolipin (CL) is an important component of the inner mitochondrial membrane where it constitutes about 20% of the total lipid composition. It is essential for the optimal function of numerous enzymes that are involved in mitochondrial energy metabolism (Wikipedia). Cardiolipin biosynthesis occurs mainly in the mitochondria, but there also exists an alternative synthesis route for CDP-diacylglycerol that takes place in the endoplasmic reticulum. This second route may supplement this pathway. All membrane-localized enzymes are coloured dark green in the image. First, dihydroxyacetone phosphate (or glycerone phosphate) from glycolysis is used by the cytosolic enzyme glycerol-3-phosphate dehydrogenase [NAD(+)] to synthesize sn-glycerol 3-phosphate. Second, the mitochondrial outer membrane enzyme glycerol-3-phosphate acyltransferase esterifies an acyl-group to the sn-1 position of sn-glycerol 3-phosphate to form 1-acyl-sn-glycerol 3-phosphate (lysophosphatidic acid or LPA). Third, the enzyme 1-acyl-sn-glycerol-3-phosphate acyltransferase converts LPA into phosphatidic acid (PA or 1,2-diacyl-sn-glycerol 3-phosphate) by esterifying an acyl-group to the sn-2 position of the glycerol backbone. PA is then transferred to the inner mitochondrial membrane to continue cardiolipin synthesis. Fourth, magnesium-dependent phosphatidate cytidylyltransferase catalyzes the conversion of PA into CDP-diacylglycerol. Fifth, CDP-diacylglycerol--glycerol-3-phosphate 3-phosphatidyltransferase synthesizes phosphatidylglycerophosphate (PGP). Sixth, phosphatidylglycerophosphatase and protein-tyrosine phosphatase dephosphorylates PGP to form phosphatidylglycerol (PG). Last, cardiolipin synthase catalyzes the synthesis of cardiolipin by transferring a phosphatidyl group from a second CDP-diacylglycerol to PG. It requires a divalent metal cation cofactor.

References
PMID 16678169, PMID 21173190, PMID 22409430, PMID 18238778, PMID 16460752, PMID 24549054, PMID 7772607, PMID 14702039, PMID 17974005